One subsystem of Pseudomonas_E_qingdaonensis_S29_bc29_testmultiplegenomes (TheMEMOLab/SalmonMicrobialGenomeAtlas_SMGA), a genome-scale metabolic model of an organism or community that the file does not name: 3 reactions and 3 genes.

1. aldehyde dehydrogenase (formaldehyde, NAD), EC 1.2.1.46
   formaldehyde + H2O + NAD+ => Formate + 2 H+ + NADH  (cytosol)
   Genes: Pseudomonas_E_qingdaonensis_S29_bc29__testmultiplegenomes.RAST.CDS.5347

2. formaldehyde dehydrogenase, EC 1.1.1, 1.1.1.284
   hydroxymethylglutathione + NAD+ <=> S-formylglutathionate(1-) + H+ + NADH  (cytosol)
   Genes: Pseudomonas_E_qingdaonensis_S29_bc29__testmultiplegenomes.RAST.CDS.3272 or Pseudomonas_E_qingdaonensis_S29_bc29__testmultiplegenomes.RAST.CDS.3273

3. S-(hydroxymethyl)glutathione:NADP+ oxidoreductase
   S-(hydroxymethyl)glutathione(1-) + NADP+ <=> S-formylglutathionate(1-) + H+ + NADPH  (cytosol)
   Genes: Pseudomonas_E_qingdaonensis_S29_bc29__testmultiplegenomes.RAST.CDS.3272 or Pseudomonas_E_qingdaonensis_S29_bc29__testmultiplegenomes.RAST.CDS.3273

Subsystem: Methane metabolism